One subsystem of Recon2.2_FBC_gene_names_fixed (PhysiCelldFBA/dfba_sbml_models), a genome-scale metabolic model of an organism or community that the file does not name: 21 reactions and 13 genes.
The model file names no subsystems; reactions are grouped by the subsystem or pathway that their identifiers have in BiGG, VMH, KEGG or MetaCyc, so a group may be only a fragment of its pathway.

- ATP(4-) + 1-phosphatidyl-1D-myo-inositol(1-) -> ADP(3-) + proton + 1-phosphatidyl-1D-myo-inositol 5-phosphate(3-) in the Golgi apparatus. RE1441 (EC 2.7.1.150), encoded by HGNC_8994 or HGNC_8995 or HGNC_8996.
- ATP(4-) + 4 proton + 1-phosphatidyl-1D-myo-inositol 5-phosphate(3-) -> ADP(3-) + 1-phosphatidyl-1D-myo-inositol 4,5-bisphosphate in the Golgi apparatus. RE2972 (EC 2.7.1.149), encoded by HGNC_8983 or HGNC_8984.
- ATP(4-) + 1-phosphatidyl-1D-myo-inositol 5-phosphate(3-) -> ADP(3-) + proton + 1-phosphatidyl-1D-myo-inositol 3,5-bisphosphate(5-) in the Golgi apparatus. RE2973, encoded by HGNC_8971 or HGNC_8972 or HGNC_8973.
- ATP(4-) + 1-phosphatidyl-1D-myo-inositol 3,5-bisphosphate(5-) -> ADP(3-) + proton + 1-phosphatidyl-1D-myo-inositol 3,4,5-trisphosphate(7-) in the Golgi apparatus. RE1957, encoded by HGNC_8994 or HGNC_8995 or HGNC_8996.
- water + 1-phosphatidyl-1D-myo-inositol 4,5-bisphosphate <-> 5 proton + 1-phosphatidyl-1D-myo-inositol 5-phosphate(3-) + hydrogenphosphate in the nucleus. RE1447 (EC 3.1.3.66, 3.1.3.78), no gene assigned.
- water + 1-phosphatidyl-1D-myo-inositol 5-phosphate(3-) <-> 1-phosphatidyl-1D-myo-inositol(1-) + hydrogenphosphate in the nucleus. RE1448, no gene assigned.
- ATP(4-) + 1-phosphatidyl-1D-myo-inositol 5-phosphate(3-) -> ADP(3-) + proton + 1-phosphatidyl-1D-myo-inositol 3,5-bisphosphate(5-) in the nucleus. RE2973, encoded by HGNC_8971 or HGNC_8972 or HGNC_8973.
- ATP(4-) + 1-phosphatidyl-1D-myo-inositol 3-phosphate(3-) -> ADP(3-) + proton + 1-phosphatidyl-1D-myo-inositol 3,5-bisphosphate(5-) in the Golgi apparatus. RE2974 (EC 2.7.1.150), encoded by HGNC_8994 or HGNC_8995 or HGNC_8996.
- ATP(4-) + 1-phosphatidyl-1D-myo-inositol 3-phosphate(3-) -> ADP(3-) + proton + 1-phosphatidyl-1D-myo-inositol 3,5-bisphosphate(5-) in the nucleus. RE2974 (EC 2.7.1.150), no gene assigned.
- ATP(4-) + 1-phosphatidyl-1D-myo-inositol 3-phosphate(3-) -> ADP(3-) + proton + 1-phosphatidyl-1D-myo-inositol 3,5-bisphosphate(5-) in the endoplasmic reticulum. RE2974 (EC 2.7.1.150), encoded by HGNC_23786 or HGNC_8997 or HGNC_8998.
- ATP(4-) + 1-phosphatidyl-1D-myo-inositol 3,5-bisphosphate(5-) -> ADP(3-) + proton + 1-phosphatidyl-1D-myo-inositol 3,4,5-trisphosphate(7-) in the endoplasmic reticulum. RE1957, encoded by HGNC_23786 or HGNC_8997 or HGNC_8998.
- water + 1-phosphatidyl-1D-myo-inositol 3,4,5-trisphosphate(7-) <-> 1-phosphatidyl-1D-myo-inositol 3,5-bisphosphate(5-) + hydrogenphosphate in the endoplasmic reticulum. RE3268, no gene assigned.
- water + 1-phosphatidyl-1D-myo-inositol 3-phosphate(3-) <-> 1-phosphatidyl-1D-myo-inositol(1-) + hydrogenphosphate in the cytoplasm. RE3270, no gene assigned.
- water + 1-phosphatidyl-1D-myo-inositol(1-) <-> proton + myo-inositol + phosphatidate(2-) in the cytoplasm. RE3273, encoded by HGNC_9068.
- water + 1-phosphatidyl-1D-myo-inositol(1-) <-> proton + myo-inositol + phosphatidate(2-) in the Golgi apparatus. RE3273, encoded by HGNC_9067.
- ATP(4-) + 1-phosphatidyl-1D-myo-inositol(1-) -> ADP(3-) + proton + 1-phosphatidyl-1D-myo-inositol 5-phosphate(3-) in the endoplasmic reticulum. RE1441 (EC 2.7.1.150), no gene assigned.
- water + 1-phosphatidyl-1D-myo-inositol 5-phosphate(3-) <-> 1-phosphatidyl-1D-myo-inositol(1-) + hydrogenphosphate in the endoplasmic reticulum. RE1448, no gene assigned.
- water + 1-phosphatidyl-1D-myo-inositol(1-) <-> proton + myo-inositol + phosphatidate(2-) in the endoplasmic reticulum. RE3273, encoded by HGNC_9067.
- ATP(4-) + 4 proton + 1-phosphatidyl-1D-myo-inositol 5-phosphate(3-) -> ADP(3-) + 1-phosphatidyl-1D-myo-inositol 4,5-bisphosphate in the endoplasmic reticulum. RE2972 (EC 2.7.1.149), encoded by HGNC_8983 or HGNC_8984.
- water + 1-phosphatidyl-1D-myo-inositol 4,5-bisphosphate <-> 5 proton + 1-phosphatidyl-1D-myo-inositol 5-phosphate(3-) + hydrogenphosphate in the mitochondrion. RE1447 (EC 3.1.3.66, 3.1.3.78), no gene assigned.
- ATP(4-) + 4 proton + 1-phosphatidyl-1D-myo-inositol 5-phosphate(3-) -> ADP(3-) + 1-phosphatidyl-1D-myo-inositol 4,5-bisphosphate in the mitochondrion. RE2972 (EC 2.7.1.149), encoded by HGNC_8983 or HGNC_8984.

Genes: HGNC_8994, HGNC_8995, HGNC_8996, HGNC_23786, HGNC_8997, HGNC_8998, HGNC_8983, HGNC_8984, HGNC_8971, HGNC_8972, HGNC_8973, HGNC_9068, HGNC_9067

Subsystem: PHOSPHATIDYLINOSITOL PHOSPHATE METABOLISM